Path2Models BMID000000141143: Butirosin and neomycin biosynthesis
Organism: Salmonella typhimurium (strain LT2 / SGSC1412 / ATCC 700720)
3 reactions and 3 genes.
The model assigns no subsystems; reactions are grouped by the KEGG pathway of their KEGG reaction, so a group may be only a fragment of its pathway. Arrows are two-way because the pipeline did not curate directions.

reaction | equation | compartment | EC | gene rule | PMID
MNXR2720_i: ATP:D-glucose 6-phosphotransferase | H(+) + beta-D-glucose 6-phosphate(2-) + ADP <=> ATP + D-glucopyranose | intracellular | 2.7.1.1, 2.7.1.2 | glk [STM2403] | -
MNXR55427_i: FMNH2:NAD+ oxidoreductase | 2 H(+) + NADH(2-) + flavin mononucleotide <=> FMNH2 + NAD(+) | intracellular | 1.5.1.-, 1.5.1.29, 1.5.1.39, 1.5.1.41, 1.5.1.42 | ubiB [STM3979] | -
MNXR55424_i: FMNH2:NADP+ oxidoreductase | 2 H(+) + flavin mononucleotide + NADPH <=> FMNH2 + NADP(+) | intracellular | 1.5.1.-, 1.5.1.29, 1.5.1.38, 1.5.1.39 | ubiB [STM3979] or MetaCyc_GH9O_4926_MONOMER | -

Genes: glk, ubiB, MetaCyc_GH9O_4926_MONOMER